One subsystem of BiGGr 562_11317, a genome-scale metabolic model of Escherichia coli (genome 562.11317): 365 reactions and 291 genes (part 2 of 3).
The model file names no subsystems; reactions are grouped by the subsystem or pathway that their identifiers have in BiGG, VMH, KEGG or MetaCyc, so a group may be only a fragment of its pathway.

143. D-xylose transport via ABC system (periplasm)
   ATP(4-) [cytosol] + water [cytosol] + D-xylopyranose [periplasm] → ADP(3-) [cytosol] + hydron [cytosol] + hydrogenphosphate [cytosol] + D-xylopyranose [cytosol]
   Genes: MMJEMHGJ_00509 and MMJEMHGJ_00511 and MMJEMHGJ_00510

144. Cob(1)alamin transport via ABC system (periplasm), EC 3.6.3.33
   ATP(4-) [cytosol] + cob(I)alamin(1-) [periplasm] + water [cytosol] → ADP(3-) [cytosol] + cob(I)alamin(1-) [cytosol] + hydron [cytosol] + hydrogenphosphate [cytosol]
   Genes: MMJEMHGJ_02361 and MMJEMHGJ_03909 and MMJEMHGJ_02359

145. N-Acetyl-D-glucosamine transport via PEP:Pyr PTS  (periplasm)
   N-acetyl-D-glucosamine [periplasm] + phosphonatoenolpyruvate [cytosol] → N-acetyl-D-glucosamine 6-phosphate(2-) [cytosol] + pyruvate [cytosol]
   Genes: (MMJEMHGJ_01623 and MMJEMHGJ_01622 and MMJEMHGJ_01624 and MMJEMHGJ_02952) or (MMJEMHGJ_01624 and MMJEMHGJ_01623 and MMJEMHGJ_03433)

146. N-acetyl-D-mannosamine transport via PTS  (periplasm)
   N-acetyl-D-mannosamine [periplasm] + phosphonatoenolpyruvate [cytosol] → N-acetyl-D-mannopyranosamine 6-phosphate(2-) [cytosol] + pyruvate [cytosol]
   Genes: MMJEMHGJ_01624 and MMJEMHGJ_02250 and MMJEMHGJ_01623 and MMJEMHGJ_02251 and MMJEMHGJ_02249

147. M-diaminopimelic acid ABC transport (periplasm)
   meso-2,6-diaminopimelic acid dizwitterion [periplasm] + ATP(4-) [cytosol] + water [cytosol] → meso-2,6-diaminopimelic acid dizwitterion [cytosol] + ADP(3-) [cytosol] + hydron [cytosol] + hydrogenphosphate [cytosol]

148. Na+/Acetate symport (periplasm)
   acetate [periplasm] + sodium(1+) [periplasm] → acetate [cytosol] + sodium(1+) [cytosol]
   Genes: MMJEMHGJ_04422

149. Dihydroxyacetone transport via facilitated diffusion (periplasm)
   dihydroxyacetone [periplasm] ⇌ dihydroxyacetone [cytosol]

150. D-allose transport via ABC system (periplasm)
   aldehydo-D-allose [periplasm] + ATP(4-) [cytosol] + water [cytosol] → ADP(3-) [cytosol] + aldehydo-D-allose [cytosol] + hydron [cytosol] + hydrogenphosphate [cytosol]
   Genes: MMJEMHGJ_04400 and MMJEMHGJ_04399 and MMJEMHGJ_04401

151. L-ascorbate transport via PEP:Pyr PTS (periplasm)
   L-ascorbic acid [periplasm] + phosphonatoenolpyruvate [cytosol] → L-ascorbate-6-phosphate [cytosol] + pyruvate [cytosol]
   Genes: MMJEMHGJ_04289 and MMJEMHGJ_04291 and MMJEMHGJ_01624 and MMJEMHGJ_01623 and MMJEMHGJ_04290

152. L-aspartate transport via ABC system (periplasm), EC 3.6.3.21
   L-aspartate(1-) [periplasm] + ATP(4-) [cytosol] + water [cytosol] → ADP(3-) [cytosol] + L-aspartate(1-) [cytosol] + hydron [cytosol] + hydrogenphosphate [cytosol]
   Genes: MMJEMHGJ_03453 and MMJEMHGJ_03455 and MMJEMHGJ_03452 and MMJEMHGJ_03454

153. Hypoxanthine transport (periplasm)
   hypoxanthine [periplasm] ⇌ hypoxanthine [cytosol]
   Genes: MMJEMHGJ_04425 or MMJEMHGJ_01172

154. Nicotinic acid uptake (periplasm)
   nicotinate [periplasm] → nicotinate [cytosol]

155. Carnitine/butyrobetaine antiporter (periplasm)
   (R)-carnitine [periplasm] + 4-(trimethylammonio)butanoate [cytosol] → (R)-carnitine [cytosol] + 4-(trimethylammonio)butanoate [periplasm]
   Genes: MMJEMHGJ_04023

156. D-fructose transport via PEP:Pyr PTS (periplasm)
   beta-D-fructofuranose [periplasm] + phosphonatoenolpyruvate [cytosol] → beta-D-fructofuranose 1-phosphate(2-) [cytosol] + pyruvate [cytosol]
   Genes: MMJEMHGJ_01624 and MMJEMHGJ_01863 and MMJEMHGJ_01861 and MMJEMHGJ_01623

157. D-sorbitol transport via PEP:Pyr PTS (periplasm)
   phosphonatoenolpyruvate [cytosol] + D-glucitol [periplasm] → pyruvate [cytosol] + D-glucitol 6-phosphate(2-) [cytosol]
   Genes: MMJEMHGJ_01623 and MMJEMHGJ_01372 and MMJEMHGJ_01373 and MMJEMHGJ_01374 and MMJEMHGJ_01624

158. butanesulfonate transport via ABC system (periplasm)
   ATP(4-) [cytosol] + butane-1-sulfonate [periplasm] + water [cytosol] → ADP(3-) [cytosol] + butane-1-sulfonate [cytosol] + hydron [cytosol] + hydrogenphosphate [cytosol]
   Genes: (MMJEMHGJ_03121 and MMJEMHGJ_03122 and MMJEMHGJ_03119) or (MMJEMHGJ_03730 and MMJEMHGJ_03731 and MMJEMHGJ_03729)

159. ethanesulfonate transport via ABC system (periplasm)
   ATP(4-) [cytosol] + ethanesulfonate [periplasm] + water [cytosol] → ADP(3-) [cytosol] + ethanesulfonate [cytosol] + hydron [cytosol] + hydrogenphosphate [cytosol]
   Genes: MMJEMHGJ_03121 and MMJEMHGJ_03122 and MMJEMHGJ_03119

160. sulfoacetate transport via ABC system (periplasm)
   ATP(4-) [cytosol] + water [cytosol] + sulfonatoacetate [periplasm] → ADP(3-) [cytosol] + hydron [cytosol] + hydrogenphosphate [cytosol] + sulfonatoacetate [cytosol]
   Genes: MMJEMHGJ_03121 and MMJEMHGJ_03122 and MMJEMHGJ_03119

161. protoheme transport via ABC system (periplasm), EC 3.6.3.41
   ATP(4-) [cytosol] + water [cytosol] + ferroheme b(2-) [cytosol] → ADP(3-) [cytosol] + hydron [cytosol] + ferroheme b(2-) [periplasm] + hydrogenphosphate [cytosol]
   Genes: MMJEMHGJ_01833 and MMJEMHGJ_01832 and MMJEMHGJ_01834 and MMJEMHGJ_01831 and MMJEMHGJ_01830

162. L-methionine S-oxide transport via ABC system (periplasm)
   ATP(4-) [cytosol] + water [cytosol] + L-methionine (S)-S-oxide [periplasm] → ADP(3-) [cytosol] + hydron [cytosol] + L-methionine (S)-S-oxide [cytosol] + hydrogenphosphate [cytosol]

163. isethionate transport via ABC system (periplasm)
   ATP(4-) [cytosol] + water [cytosol] + isethionate [periplasm] → ADP(3-) [cytosol] + hydron [cytosol] + isethionate [cytosol] + hydrogenphosphate [cytosol]
   Genes: (MMJEMHGJ_03731 and MMJEMHGJ_03730 and MMJEMHGJ_03729) or (MMJEMHGJ_03122 and MMJEMHGJ_03121 and MMJEMHGJ_03119)

164. Na+/myo-inositol symporter (periplasm)
   myo-inositol [periplasm] + sodium(1+) [periplasm] → myo-inositol [cytosol] + sodium(1+) [cytosol]
   Genes: MMJEMHGJ_00391

165. L-methionine R-oxide transport via ABC system (periplasm)
   ATP(4-) [cytosol] + water [cytosol] + L-methionine (R)-S-oxide [periplasm] → ADP(3-) [cytosol] + hydron [cytosol] + L-methionine (R)-S-oxide [cytosol] + hydrogenphosphate [cytosol]

166. methanesulfonate transport via ABC system (periplasm)
   ATP(4-) [cytosol] + water [cytosol] + methanesulfonate [periplasm] → ADP(3-) [cytosol] + hydron [cytosol] + methanesulfonate [cytosol] + hydrogenphosphate [cytosol]
   Genes: MMJEMHGJ_03122 and MMJEMHGJ_03119 and MMJEMHGJ_03121

167. maltose transport via ABC system (periplasm), EC 3.6.3.19
   ATP(4-) [cytosol] + water [cytosol] + maltose [periplasm] → ADP(3-) [cytosol] + hydron [cytosol] + maltose [cytosol] + hydrogenphosphate [cytosol]
   Genes: MMJEMHGJ_00036 and MMJEMHGJ_00033 and MMJEMHGJ_00037 and MMJEMHGJ_00035

168. Maltohexaose transport via ABC system (periplasm)
   Maltohexaose [periplasm] + ATP(4-) [cytosol] + water [cytosol] → Maltohexaose [cytosol] + ADP(3-) [cytosol] + hydron [cytosol] + hydrogenphosphate [cytosol]
   Genes: MMJEMHGJ_00035 and MMJEMHGJ_00037 and MMJEMHGJ_00036 and MMJEMHGJ_00033

169. Maltopentaose transport via ABC system (periplasm)
   Maltopentaose [periplasm] + ATP(4-) [cytosol] + water [cytosol] → Maltopentaose [cytosol] + ADP(3-) [cytosol] + hydron [cytosol] + hydrogenphosphate [cytosol]
   Genes: MMJEMHGJ_00033 and MMJEMHGJ_00037 and MMJEMHGJ_00036 and MMJEMHGJ_00035

170. Maltotriose transport via ABC system (periplasm)
   Maltotriose [periplasm] + ATP(4-) [cytosol] + water [cytosol] → Maltotriose [cytosol] + ADP(3-) [cytosol] + hydron [cytosol] + hydrogenphosphate [cytosol]
   Genes: MMJEMHGJ_00035 and MMJEMHGJ_00033 and MMJEMHGJ_00036 and MMJEMHGJ_00037

171. Maltotetraose transport via ABC system (periplasm)
   Maltotetraose [periplasm] + ATP(4-) [cytosol] + water [cytosol] → Maltotetraose [cytosol] + ADP(3-) [cytosol] + hydron [cytosol] + hydrogenphosphate [cytosol]
   Genes: MMJEMHGJ_00036 and MMJEMHGJ_00037 and MMJEMHGJ_00035 and MMJEMHGJ_00033

172. Mannose-6-phosphate transport via phosphate antiport (periplasm)
   alpha-D-mannose 6-phosphate(2-) [periplasm] + 2 hydrogenphosphate [cytosol] → alpha-D-mannose 6-phosphate(2-) [cytosol] + 2 hydrogenphosphate [periplasm]
   Genes: MMJEMHGJ_00405

173. Coprogen transport via ABC system (periplasm)
   Coprogen [periplasm] + ATP(4-) [cytosol] + water [cytosol] → Coprogen [cytosol] + ADP(3-) [cytosol] + hydron [cytosol] + hydrogenphosphate [cytosol]
   Genes: MMJEMHGJ_03916 and MMJEMHGJ_03914 and MMJEMHGJ_03915

174. 2-O-alpha-mannosyl-D-glycerate transport via PEP:Pyr PTS (periplasm)
   2-(alpha-D-mannosyl)-D-glycerate [periplasm] + phosphonatoenolpyruvate [cytosol] → 2-O-(6-phospho-alpha-D-mannosyl)-D-glycerate [cytosol] + pyruvate [cytosol]
   Genes: MMJEMHGJ_01624 and MMJEMHGJ_03375 and MMJEMHGJ_01623

175. Cobinamide transport via ABC system (uptake, periplasm), EC 3.6.3.33
   ATP(4-) [cytosol] + cobinamide [periplasm] + water [cytosol] → ADP(3-) [cytosol] + cobinamide [cytosol] + hydron [cytosol] + hydrogenphosphate [cytosol]
   Genes: MMJEMHGJ_02359 and MMJEMHGJ_03909 and MMJEMHGJ_02361

176. mannitol transport via PEP:Pyr PTS (periplasm)
   D-mannitol [periplasm] + phosphonatoenolpyruvate [cytosol] → D-mannitol 1-phosphate(2-) [cytosol] + pyruvate [cytosol]
   Genes: (MMJEMHGJ_01624 and MMJEMHGJ_00477 and MMJEMHGJ_01623) or (MMJEMHGJ_01624 and MMJEMHGJ_01124 and MMJEMHGJ_01125 and MMJEMHGJ_01623) or (MMJEMHGJ_01624 and MMJEMHGJ_01372 and MMJEMHGJ_01374 and MMJEMHGJ_01373 and MMJEMHGJ_01623)

177. NMN permease (periplasm)
   NMN(-) [periplasm] → NMN(-) [cytosol]
   Genes: MMJEMHGJ_03353

178. Pantothenate sodium symporter (periplasm)
   sodium(1+) [periplasm] + (R)-pantothenate [periplasm] → sodium(1+) [cytosol] + (R)-pantothenate [cytosol]
   Genes: MMJEMHGJ_00825

179. D-methionine transport via ABC system (periplasm)
   D-Methionine [periplasm] + ATP(4-) [cytosol] + water [cytosol] → D-Methionine [cytosol] + ADP(3-) [cytosol] + hydron [cytosol] + hydrogenphosphate [cytosol]
   Genes: MMJEMHGJ_03867 and MMJEMHGJ_03866 and MMJEMHGJ_03868

180. L-proline transport via ABC system (periplasm)
   ATP(4-) [cytosol] + water [cytosol] + L-proline [periplasm] → ADP(3-) [cytosol] + hydron [cytosol] + hydrogenphosphate [cytosol] + L-proline [cytosol]
   Genes: MMJEMHGJ_01399 and MMJEMHGJ_01398 and MMJEMHGJ_01397

181. Na+/Proline-L symporter (periplasm)
   sodium(1+) [periplasm] + L-proline [periplasm] → sodium(1+) [cytosol] + L-proline [cytosol]
   Genes: MMJEMHGJ_03035

182. putrescine transport via ABC system (periplasm), EC 3.6.3.31
   ATP(4-) [cytosol] + water [cytosol] + 1,4-butanediammonium [periplasm] → ADP(3-) [cytosol] + hydron [cytosol] + hydrogenphosphate [cytosol] + 1,4-butanediammonium [cytosol]
   Genes: (MMJEMHGJ_03201 and MMJEMHGJ_03200 and MMJEMHGJ_03198 and MMJEMHGJ_03199) or (MMJEMHGJ_02640 and MMJEMHGJ_02638 and MMJEMHGJ_02639 and MMJEMHGJ_02637) or (MMJEMHGJ_02928 and MMJEMHGJ_02927 and MMJEMHGJ_02929 and MMJEMHGJ_02930)

183. Adenosylcobalamin transport via ABC system (periplasm)
   cobamamide [periplasm] + ATP(4-) [cytosol] + water [cytosol] → cobamamide [cytosol] + ADP(3-) [cytosol] + hydron [cytosol] + hydrogenphosphate [cytosol]
   Genes: MMJEMHGJ_02361 and MMJEMHGJ_03909 and MMJEMHGJ_02359

184. L-carnitine transport via ABC system (periplasm)
   ATP(4-) [cytosol] + (R)-carnitine [periplasm] + water [cytosol] → ADP(3-) [cytosol] + (R)-carnitine [cytosol] + hydron [cytosol] + hydrogenphosphate [cytosol]
   Genes: MMJEMHGJ_01397 and MMJEMHGJ_01399 and MMJEMHGJ_01398

185. crotonobetaine transport via ABC system (periplasm)
   ATP(4-) [cytosol] + (E)-4-(trimethylammonio)but-2-enoate [periplasm] + water [cytosol] → ADP(3-) [cytosol] + (E)-4-(trimethylammonio)but-2-enoate [cytosol] + hydron [cytosol] + hydrogenphosphate [cytosol]
   Genes: MMJEMHGJ_01398 and MMJEMHGJ_01399 and MMJEMHGJ_01397

186. D-ribose transport via ABC system (periplasm), EC 3.6.3.17
   ATP(4-) [cytosol] + water [cytosol] + D-ribofuranose [periplasm] → ADP(3-) [cytosol] + hydron [cytosol] + hydrogenphosphate [cytosol] + D-ribofuranose [cytosol]
   Genes: (MMJEMHGJ_04251 and MMJEMHGJ_04253 and MMJEMHGJ_04252 and MMJEMHGJ_04250) or (MMJEMHGJ_00317 and MMJEMHGJ_00316 and MMJEMHGJ_00318 and MMJEMHGJ_00319) or (MMJEMHGJ_04399 and MMJEMHGJ_04401 and MMJEMHGJ_04400)

187. Glycerol-3-phosphate : phosphate antiporter (periplasm)
   sn-glycerol 3-phosphate(2-) [periplasm] + hydrogenphosphate [cytosol] → sn-glycerol 3-phosphate(2-) [cytosol] + hydrogenphosphate [periplasm]
   Genes: MMJEMHGJ_01790

188. glycolate transport via sodium symport (periplasm)
   glycolate [periplasm] + sodium(1+) [periplasm] → glycolate [cytosol] + sodium(1+) [cytosol]
   Genes: MMJEMHGJ_04422

189. glycerol transport via channel (periplasm)
   glycerol [cytosol] ⇌ glycerol [periplasm]
   Genes: MMJEMHGJ_00143

190. H2O transport via diffusion (periplasm)
   water [periplasm] ⇌ water [cytosol]
   Genes: MMJEMHGJ_03180

191. L-glutamine transport via ABC system (periplasm), EC 3.6.3.21
   ATP(4-) [cytosol] + L-glutamine [periplasm] + water [cytosol] → ADP(3-) [cytosol] + L-glutamine [cytosol] + hydron [cytosol] + hydrogenphosphate [cytosol]
   Genes: MMJEMHGJ_03291 and MMJEMHGJ_03293 and MMJEMHGJ_03292

192. L-glutamate transport via ABC system (periplasm), EC 3.6.3.21
   ATP(4-) [cytosol] + L-glutamate(1-) [periplasm] + water [cytosol] → ADP(3-) [cytosol] + L-glutamate(1-) [cytosol] + hydron [cytosol] + hydrogenphosphate [cytosol]
   Genes: MMJEMHGJ_03454 and MMJEMHGJ_03452 and MMJEMHGJ_03453 and MMJEMHGJ_03455

193. L-histidine transport via ABC system (periplasm), EC 3.6.3.21
   ATP(4-) [cytosol] + water [cytosol] + L-histidine zwitterion [periplasm] → ADP(3-) [cytosol] + hydron [cytosol] + L-histidine zwitterion [cytosol] + hydrogenphosphate [cytosol]
   Genes: MMJEMHGJ_01720 and MMJEMHGJ_01721 and MMJEMHGJ_01719 and MMJEMHGJ_01718

194. Na+/glutamate symport (periplasm)
   L-glutamate(1-) [periplasm] + sodium(1+) [periplasm] → L-glutamate(1-) [cytosol] + sodium(1+) [cytosol]
   Genes: MMJEMHGJ_00423

195. Glyceraldehyde facilitated diffusion (periplasm)
   D-glyceraldehyde [periplasm] ⇌ D-glyceraldehyde [cytosol]
   Genes: MMJEMHGJ_00143

196. 1,4-alpha-D-glucan transport via ABC system (periplasm)
   1,4-alpha-D-glucan [periplasm] + ATP(4-) [cytosol] + water [cytosol] → 1,4-alpha-D-glucan [cytosol] + ADP(3-) [cytosol] + hydron [cytosol] + hydrogenphosphate [cytosol]
   Genes: MMJEMHGJ_00037 and MMJEMHGJ_00035 and MMJEMHGJ_00033 and MMJEMHGJ_00036

197. D-glucose transport via PEP:Pyr PTS (periplasm)
   D-glucopyranose [periplasm] + phosphonatoenolpyruvate [cytosol] → D-glucopyranose 6-phosphate(2-) [cytosol] + pyruvate [cytosol]
   Genes: (MMJEMHGJ_02454 and MMJEMHGJ_01624 and MMJEMHGJ_01622 and MMJEMHGJ_01623) or (MMJEMHGJ_02952 and MMJEMHGJ_01623 and MMJEMHGJ_01624 and MMJEMHGJ_01622) or (MMJEMHGJ_02249 and MMJEMHGJ_01624 and MMJEMHGJ_02250 and MMJEMHGJ_02251 and MMJEMHGJ_01623)

198. Urea transport via facilitate diffusion (periplasm)
   carbamimidic acid [periplasm] ⇌ carbamimidic acid [cytosol]
   Genes: MMJEMHGJ_00143

199. sn-Glycerol 3-phosphate transport via ABC system (periplasm), EC 3.6.3.20
   ATP(4-) [cytosol] + sn-glycerol 3-phosphate(2-) [periplasm] + water [cytosol] → ADP(3-) [cytosol] + sn-glycerol 3-phosphate(2-) [cytosol] + hydron [cytosol] + hydrogenphosphate [cytosol]
   Genes: MMJEMHGJ_00631 and MMJEMHGJ_00632 and MMJEMHGJ_00630 and MMJEMHGJ_00633

200. N-acetylmuramate transport via PEP:Pyr PTS (periplasm)
   N-Acetylmuramate [periplasm] + phosphonatoenolpyruvate [cytosol] → N-acetyl-beta-muramate 6-phosphate [cytosol] + pyruvate [cytosol]
   Genes: MMJEMHGJ_01622 and MMJEMHGJ_01623 and MMJEMHGJ_01624 and MMJEMHGJ_01611

201. D-galactose transport via ABC system (periplasm), EC 3.6.3.17
   ATP(4-) [cytosol] + alpha-D-galactose [periplasm] + water [cytosol] → ADP(3-) [cytosol] + alpha-D-galactose [cytosol] + hydron [cytosol] + hydrogenphosphate [cytosol]
   Genes: (MMJEMHGJ_01882 and MMJEMHGJ_01881 and MMJEMHGJ_01880) or (MMJEMHGJ_04253 and MMJEMHGJ_04251 and MMJEMHGJ_04252 and MMJEMHGJ_04250)

202. Aerobactin transport via ABC system (periplasm)
   Aerobactin [periplasm] + ATP(4-) [cytosol] + water [cytosol] → Aerobactin [cytosol] + ADP(3-) [cytosol] + hydron [cytosol] + hydrogenphosphate [cytosol]
   Genes: MMJEMHGJ_03916 and MMJEMHGJ_03914 and MMJEMHGJ_03915

203. arsenite efflux via ATP hydrolysis (periplasm), EC 3.6.3.16
   arsenite(3-) [cytosol] + ATP(4-) [cytosol] + water [cytosol] → ADP(3-) [cytosol] + arsenite(3-) [periplasm] + hydron [cytosol] + hydrogenphosphate [cytosol]
   Genes: MMJEMHGJ_00579

204. cellobiose transport via PEP:Pyr PTS
   cellobiose [extracellular space] + phosphonatoenolpyruvate [cytosol] → 6-phosphonato-beta-D-glucosyl-(1->4)-D-glucose(2-) [cytosol] + pyruvate [cytosol]
   Genes: (MMJEMHGJ_01361 and MMJEMHGJ_01623 and MMJEMHGJ_01624) or (MMJEMHGJ_01623 and (MMJEMHGJ_02331 and MMJEMHGJ_02332 and MMJEMHGJ_02334) and MMJEMHGJ_01624)

205. D-mannose transport via PEP:Pyr PTS (periplasm)
   D-mannopyranose [periplasm] + phosphonatoenolpyruvate [cytosol] → alpha-D-mannose 6-phosphate(2-) [cytosol] + pyruvate [cytosol]
   Genes: MMJEMHGJ_02249 and MMJEMHGJ_02250 and MMJEMHGJ_02251 and MMJEMHGJ_01623 and MMJEMHGJ_01624

206. maltose transport via PEP:Pyr PTS (periplasm)
   maltose [periplasm] + phosphonatoenolpyruvate [cytosol] → alpha-maltose 6'-phosphate(2-) [cytosol] + pyruvate [cytosol]
   Genes: MMJEMHGJ_02454 and MMJEMHGJ_01622 and MMJEMHGJ_01624 and MMJEMHGJ_01623

207. D-cysteine uptake via ABC system (periplasm)
   ATP(4-) [cytosol] + D-cysteine zwitterion [periplasm] + water [cytosol] → ADP(3-) [cytosol] + D-cysteine zwitterion [cytosol] + hydron [cytosol] + hydrogenphosphate [cytosol]

208. D-glucose transport via ABC system (periplasm), EC 3.6.3.17
   ATP(4-) [cytosol] + D-glucopyranose [periplasm] + water [cytosol] → ADP(3-) [cytosol] + D-glucopyranose [cytosol] + hydron [cytosol] + hydrogenphosphate [cytosol]
   Genes: MMJEMHGJ_01881 and MMJEMHGJ_01882 and MMJEMHGJ_01880

209. O-Acetyl-L-serine export via facilitated transport
   O-acetyl-L-serine [cytosol] → O-acetyl-L-serine [periplasm]
   Genes: MMJEMHGJ_01466 or MMJEMHGJ_02540

210. 2-Acyl-sn-glycero-3-phosphoethanolamine (n-C12:0) transporter via facilitated diffusion (periplasm)
   2-Acyl-sn-glycero-3-phosphoethanolamine (n-C12:0) [periplasm] → 2-Acyl-sn-glycero-3-phosphoethanolamine (n-C12:0) [cytosol]
   Genes: MMJEMHGJ_01233

211. sn-glycerol-3-phosphoglycerol transport via ABC system (periplasm)
   ATP(4-) [cytosol] + sn-glycero-3-phosphoglycerol(1-) [periplasm] + water [cytosol] → ADP(3-) [cytosol] + sn-glycero-3-phosphoglycerol(1-) [cytosol] + hydron [cytosol] + hydrogenphosphate [cytosol]
   Genes: MMJEMHGJ_00633 and MMJEMHGJ_00632 and MMJEMHGJ_00630 and MMJEMHGJ_00631

212. sn-glycerol-3-phosphoethanolamine transport via ABC system (periplasm)
   ATP(4-) [cytosol] + 1-(sn-glycero-3-O-phosphonato)-1D-myo-inositol [periplasm] + water [cytosol] → ADP(3-) [cytosol] + 1-(sn-glycero-3-O-phosphonato)-1D-myo-inositol [cytosol] + hydron [cytosol] + hydrogenphosphate [cytosol]
   Genes: MMJEMHGJ_00633 and MMJEMHGJ_00632 and MMJEMHGJ_00630 and MMJEMHGJ_00631

213. sn-glycerol-3-phosphoserine transport via ABC system (periplasm)
   ATP(4-) [cytosol] + sn-glycero-3-phosphoserine(1-) [periplasm] + water [cytosol] → ADP(3-) [cytosol] + sn-glycero-3-phosphoserine(1-) [cytosol] + hydron [cytosol] + hydrogenphosphate [cytosol]
   Genes: MMJEMHGJ_00633 and MMJEMHGJ_00632 and MMJEMHGJ_00630 and MMJEMHGJ_00631

214. 2-Acyl-sn-glycero-3-phosphatidate (n-C12:0) transporter via facilitated diffusion (periplasm)
   2-dodecanoyl-sn-glycerol 3-phosphate [periplasm] → 2-dodecanoyl-sn-glycerol 3-phosphate [cytosol]
   Genes: MMJEMHGJ_01233

215. 2-Acyl-sn-glycero-3-phosphoglycerol (n-C18:0) transporter via facilitated diffusion (periplasm)
   2-Acyl-sn-glycero-3-phosphoglycerol (n-C18:0) [periplasm] → 2-Acyl-sn-glycero-3-phosphoglycerol (n-C18:0) [cytosol]
   Genes: MMJEMHGJ_01233

216. 2-Acyl-sn-glycero-3-phosphoglycerol (n-C14:1) transporter via facilitated diffusion (periplasm)
   2-Acyl-sn-glycero-3-phosphoglycerol (n-C14:1) [periplasm] → 2-Acyl-sn-glycero-3-phosphoglycerol (n-C14:1) [cytosol]
   Genes: MMJEMHGJ_01233

217. 2-Acyl-sn-glycero-3-phosphoglycerol (n-C16:1) transporter via facilitated diffusion (periplasm)
   2-Acyl-sn-glycero-3-phosphoglycerol (n-C16:1) [periplasm] → 2-Acyl-sn-glycero-3-phosphoglycerol (n-C16:1) [cytosol]
   Genes: MMJEMHGJ_01233

218. 2-Acyl-sn-glycero-3-phosphoglycerol (n-C18:1) transporter via facilitated diffusion (periplasm)
   2-Acyl-sn-glycero-3-phosphoglycerol (n-C18:1) [periplasm] → 2-Acyl-sn-glycero-3-phosphoglycerol (n-C18:1) [cytosol]
   Genes: MMJEMHGJ_01233

219. Phosphatidylglycerol transport via ABC system (n-C16:1, periplasm)
   Phosphatidylglycerol (dihexadec-9-enoyl, n-C16:1) [cytosol] + ATP(4-) [cytosol] + water [cytosol] → Phosphatidylglycerol (dihexadec-9-enoyl, n-C16:1) [periplasm] + ADP(3-) [cytosol] + hydron [cytosol] + hydrogenphosphate [cytosol]
   Genes: MMJEMHGJ_03141

220. Phosphatidylglycerophosphate transport via ABC system (n-C12:0, periplasm)
   Phosphatidylglycerophosphate (didodecanoyl, n-C12:0) [cytosol] + ATP(4-) [cytosol] + water [cytosol] → Phosphatidylglycerophosphate (didodecanoyl, n-C12:0) [periplasm] + ADP(3-) [cytosol] + hydron [cytosol] + hydrogenphosphate [cytosol]
   Genes: MMJEMHGJ_03141

221. Phosphatidylglycerophosphate transport via ABC system (n-C16:1, periplasm)
   Phosphatidylglycerophosphate (dihexadec-9-enoyl, n-C16:1) [cytosol] + ATP(4-) [cytosol] + water [cytosol] → Phosphatidylglycerophosphate (dihexadec-9-enoyl, n-C16:1) [periplasm] + ADP(3-) [cytosol] + hydron [cytosol] + hydrogenphosphate [cytosol]
   Genes: MMJEMHGJ_03141

222. Phosphatidylglycerophosphate transport via ABC system (n-C18:1, periplasm)
   Phosphatidylglycerophosphate (dioctadec-11-enoyl, n-C18:1) [cytosol] + ATP(4-) [cytosol] + water [cytosol] → Phosphatidylglycerophosphate (dioctadec-11-enoyl, n-C18:1) [periplasm] + ADP(3-) [cytosol] + hydron [cytosol] + hydrogenphosphate [cytosol]
   Genes: MMJEMHGJ_03141

223. Phosphatidate transport via ABC system (n-C12:0, periplasm)
   1,2-didodecanoyl-sn-glycerol 3-phosphate [cytosol] + ATP(4-) [cytosol] + water [cytosol] → 1,2-didodecanoyl-sn-glycerol 3-phosphate [periplasm] + ADP(3-) [cytosol] + hydron [cytosol] + hydrogenphosphate [cytosol]
   Genes: MMJEMHGJ_03141

224. phosphatidate transport via ABC system (n-C16:0, periplasm)
   ATP(4-) [cytosol] + water [cytosol] + 1,2-dihexadecanoyl-sn-glycerol-3-phosphate(2-) [cytosol] → ADP(3-) [cytosol] + hydron [cytosol] + 1,2-dihexadecanoyl-sn-glycerol-3-phosphate(2-) [periplasm] + hydrogenphosphate [cytosol]
   Genes: MMJEMHGJ_03141

225. D-alanyl-D-alanine (DalaDala) transport via ABC system (periplasm)
   D-alanyl-D-alanine zwitterion [periplasm] + ATP(4-) [cytosol] + water [cytosol] → ADP(3-) [cytosol] + D-alanyl-D-alanine zwitterion [cytosol] + hydron [cytosol] + hydrogenphosphate [cytosol]
   Genes: (MMJEMHGJ_00535 and MMJEMHGJ_00537 and MMJEMHGJ_00536 and MMJEMHGJ_00539 and MMJEMHGJ_00538) or (MMJEMHGJ_02586 and MMJEMHGJ_02587 and MMJEMHGJ_02590 and MMJEMHGJ_02588 and MMJEMHGJ_02589)

226. sn-glycerol-3-phosphoethanolamine transport via ABC system (periplasm)
   ATP(4-) [cytosol] + glycerophosphatidylethanolamine [periplasm] + water [cytosol] → ADP(3-) [cytosol] + glycerophosphatidylethanolamine [cytosol] + hydron [cytosol] + hydrogenphosphate [cytosol]
   Genes: MMJEMHGJ_00633 and MMJEMHGJ_00632 and MMJEMHGJ_00630 and MMJEMHGJ_00631

227. sn-glycerol-3-phosphocholine transport via ABC system (periplasm)
   ATP(4-) [cytosol] + choline alfoscerate [periplasm] + water [cytosol] → ADP(3-) [cytosol] + choline alfoscerate [cytosol] + hydron [cytosol] + hydrogenphosphate [cytosol]
   Genes: MMJEMHGJ_00633 and MMJEMHGJ_00632 and MMJEMHGJ_00630 and MMJEMHGJ_00631

228. Phosphatidate transport via ABC system (n-C18:1, periplasm)
   1,2-dioctadec-11-enoyl-sn-glycerol 3-phosphate [cytosol] + ATP(4-) [cytosol] + water [cytosol] → 1,2-dioctadec-11-enoyl-sn-glycerol 3-phosphate [periplasm] + ADP(3-) [cytosol] + hydron [cytosol] + hydrogenphosphate [cytosol]
   Genes: MMJEMHGJ_03141

229. 1,2 diacylglycerol transport via flipping (periplasm to cytoplasm, n-C14:1)
   1,2-di-(7Z-tetradecenoyl)-sn-glycerol [periplasm] → 1,2-di-(7Z-tetradecenoyl)-sn-glycerol [cytosol]

230. L-Prolinylglycine (Pro-Gly) transport via ABC system (periplasm)
   ATP(4-) [cytosol] + water [cytosol] + L-prolinylglycine zwitterion [periplasm] → ADP(3-) [cytosol] + hydron [cytosol] + hydrogenphosphate [cytosol] + L-prolinylglycine zwitterion [cytosol]
   Genes: MMJEMHGJ_00535 and MMJEMHGJ_00537 and MMJEMHGJ_00539 and MMJEMHGJ_00538 and MMJEMHGJ_00536

231. 2-Acyl-sn-glycero-3-phosphoglycerol (n-C14:0) transporter via facilitated diffusion (periplasm)
   2-Acyl-sn-glycero-3-phosphoglycerol (n-C14:0) [periplasm] → 2-Acyl-sn-glycero-3-phosphoglycerol (n-C14:0) [cytosol]
   Genes: MMJEMHGJ_01233

232. 2-Acyl-sn-glycero-3-phosphoglycerol (n-C16:0) transporter via facilitated diffusion (periplasm)
   2-Acyl-sn-glycero-3-phosphoglycerol (n-C16:0) [periplasm] → 2-Acyl-sn-glycero-3-phosphoglycerol (n-C16:0) [cytosol]
   Genes: MMJEMHGJ_01233

233. Phosphatidylglycerol transport via ABC system (n-C16:0, periplasm)
   Phosphatidylglycerol (dihexadecanoyl, n-C16:0) [cytosol] + ATP(4-) [cytosol] + water [cytosol] → Phosphatidylglycerol (dihexadecanoyl, n-C16:0) [periplasm] + ADP(3-) [cytosol] + hydron [cytosol] + hydrogenphosphate [cytosol]
   Genes: MMJEMHGJ_03141

234. Fructose transport via PEP:Pyr PTS (f6p generating) (periplasm)
   beta-D-fructofuranose [periplasm] + phosphonatoenolpyruvate [cytosol] → beta-D-fructofuranose 6-phosphate(2-) [cytosol] + pyruvate [cytosol]
   Genes: MMJEMHGJ_02250 and MMJEMHGJ_02251 and MMJEMHGJ_01623 and MMJEMHGJ_02249 and MMJEMHGJ_01624

235. Phosphatidylglycerophosphate transport via ABC system (n-C14:0, periplasm)
   Phosphatidylglycerophosphate (ditetradecanoyl, n-C14:0) [cytosol] + ATP(4-) [cytosol] + water [cytosol] → Phosphatidylglycerophosphate (ditetradecanoyl, n-C14:0) [periplasm] + ADP(3-) [cytosol] + hydron [cytosol] + hydrogenphosphate [cytosol]
   Genes: MMJEMHGJ_03141

236. Glucose-6-phosphate transport via phosphate antiport (periplasm)
   D-glucopyranose 6-phosphate(2-) [periplasm] + 2 hydrogenphosphate [cytosol] → D-glucopyranose 6-phosphate(2-) [cytosol] + 2 hydrogenphosphate [periplasm]
   Genes: MMJEMHGJ_00405

237. (S)-Propane-1,2-diol facilitated transport (periplasm)
   (S)-propane-1,2-diol [periplasm] ⇌ (S)-propane-1,2-diol [cytosol]

238. D-glucosamine transport via PEP:Pyr PTS (periplasm)
   2-ammonio-2-deoxy-D-glucopyranose [periplasm] + phosphonatoenolpyruvate [cytosol] → alpha-D-glucosamine 6-phosphate(1-) [cytosol] + pyruvate [cytosol]
   Genes: MMJEMHGJ_01624 and MMJEMHGJ_01623 and MMJEMHGJ_02249 and MMJEMHGJ_02251 and MMJEMHGJ_02250

239. (R)-Propane-1,2-diol facilitated transport (periplasm)
   (R)-propane-1,2-diol [periplasm] ⇌ (R)-propane-1,2-diol [cytosol]

240. KDO(2)-lipid IV A transport via ABC system (periplasm)
   ATP(4-) [cytosol] + water [cytosol] + (KDO)2-lipid IVA(6-) [cytosol] → ADP(3-) [cytosol] + hydron [cytosol] + (KDO)2-lipid IVA(6-) [periplasm] + hydrogenphosphate [cytosol]
   Genes: MMJEMHGJ_03141

241. Fructose-6-phosphate transport via phosphate antiport (periplasm)
   beta-D-fructofuranose 6-phosphate(2-) [periplasm] + 2 hydrogenphosphate [cytosol] → beta-D-fructofuranose 6-phosphate(2-) [cytosol] + 2 hydrogenphosphate [periplasm]
   Genes: MMJEMHGJ_00405

242. propanal transport via channel (periplasm)
   propanal [cytosol] ⇌ propanal [periplasm]

243. D-Glucosamine 6-phosphate transport via phosphate antiport (periplasm)
   alpha-D-glucosamine 6-phosphate(1-) [periplasm] + 2 hydrogenphosphate [cytosol] → alpha-D-glucosamine 6-phosphate(1-) [cytosol] + 2 hydrogenphosphate [periplasm]
   Genes: MMJEMHGJ_00405

Subsystem: Transport, Inner Membrane